One subsystem of Mergem of draft translated to metanetx (mergem v1.1.0) (natJimenez/eukaryo_methods), a genome-scale metabolic model of an organism or community that the file does not name: 10 reactions and 25 genes.
The model file names no subsystems; reactions are grouped by the subsystem or pathway that their identifiers have in BiGG, VMH, KEGG or MetaCyc, so a group may be only a fragment of its pathway.

reaction | equation | compartment | EC | gene rule | PMID
α-1,3-mannosyl-glycoprotein 2-β-N-acetylglucosaminyltransferase | UDP-N-acetyl-α-D-glucosamine + Man5GlcNAc2-[protein] (isomer 5A1,2) → H+ + Man5GlcNAc3-[protein] + UDP | cytosol | - | gp_EGV__NINE____SIX____FIVE____NINE____TWO______FOUR____SIX______ONE__ | -
mannosyl-oligosaccharide 1,3-1,6-α-mannosidase | Man5GlcNAc3-[protein] + 2 H2O → Man3GlcNAc3-[protein] + 2 α-D-mannopyranose | cytosol | - | gp_EGW__ZERO____FOUR____ZERO____THREE____TWO______FOUR____SIX______ONE__ or gp_EGW__ZERO____FOUR____ZERO____THREE____THREE______FOUR____SIX______ONE__ or gp_EGW__ONE____TWO____SEVEN____NINE____EIGHT______FOUR____SIX______ONE__ | -
α-1,6-mannosyl-glycoprotein 2-β-N-acetylglucosaminyltransferase | UDP-N-acetyl-α-D-glucosamine + Man3GlcNAc3-[protein] → Man3GlcNAc4-[protein] + UDP + H+ | cytosol | - | gp_EGW__ZERO____NINE____TWO____SIX____FOUR______FOUR____SIX______ONE__ | -
β-1,4-mannosyl-glycoprotein 4-β-N-acetylglucosaminyltransferase | UDP-N-acetyl-α-D-glucosamine + Man3GlcNAc4-[protein] → a {β-D-GlcNAc-(1→2)-α-D-Man-(1→3)-[β-D-GlcNAc-(1→2)-α-D-Man-(1→6)]-[β-D-GlcNAc-(1→4)]-β-D-Man-(1→4)-β-D-GlcNAc-(1→4)-β-D-GlcNAc}-N-Asn-[protein] + UDP + H+ | cytosol | - | gp_EGW__ONE____ONE____THREE____TWO____SEVEN______FOUR____SIX______ONE__ | -
α-1,3-mannosyl-glycoprotein 4-β-N-acetylglucosaminyltransferase | UDP-N-acetyl-α-D-glucosamine + Man3GlcNAc4-[protein] → a {β-D-GlcNAc-(1→2)-[β-D-GlcNAc-(1→4)]-α-D-Man-(1→3)-[β-D-GlcNAc-(1→2)-α-D-Man-(1→6)]-β-D-Man-(1→4)-β-D-GlcNAc-(1→4)-β-D-GlcNAc}-N-Asn-[protein] + UDP + H+ | cytosol | - | gp_EGV__NINE____THREE____FIVE____SEVEN____TWO______FOUR____SIX______ONE__ or gp_EGW__ZERO____SIX____FOUR____THREE____EIGHT______FOUR____SIX______ONE__ or gp_EGW__ZERO____TWO____EIGHT____EIGHT____NINE______FOUR____SIX______ONE__ | -
alpha-1,6-mannosylglycoprotein 6-beta-N-acetylglucosaminyltransferase | UDP-N-acetyl-α-D-glucosamine + a {β-D-GlcNAc-(1→2)-[β-D-GlcNAc-(1→4)]-α-D-Man-(1→3)-[β-D-GlcNAc-(1→2)-α-D-Man-(1→6)]-β-D-Man-(1→4)-β-D-GlcNAc-(1→4)-β-D-GlcNAc}-N-Asn-[protein] → a {β-D-GlcNAc-(1→2)-[β-D-GlcNAc-(1→4)]-α-D-Man-(1→3)-[β-D-GlcNAc-(1→2)-[β-D-GlcNAc-(1→6)]-α-D-Man-(1→6)]-β-D-Man-(1→4)-β-D-GlcNAc-(1→4)-β-D-GlcNAc}-N-Asn-[protein] + H+ + UDP | cytosol | - | gp_EGW__ZERO____SEVEN____SEVEN____SIX____SIX______FOUR____SIX______ONE__ or gp_EGW__ZERO____TWO____THREE____EIGHT____SEVEN______FOUR____SIX______ONE__ or gp_EGV__NINE____SEVEN____NINE____ZERO____FIVE______FOUR____SIX______ONE__ | -
β-N-acetylglucosaminylglycopeptide β-1,4-galactosyltransferase | 4 UDP-α-D-galactose + a {β-D-GlcNAc-(1→2)-[β-D-GlcNAc-(1→4)]-α-D-Man-(1→3)-[β-D-GlcNAc-(1→2)-[β-D-GlcNAc-(1→6)]-α-D-Man-(1→6)]-β-D-Man-(1→4)-β-D-GlcNAc-(1→4)-β-D-GlcNAc}-N-Asn-[protein] → a {β-D-Gal-(1→4)-β-D-GlcNAc-(1→2)-[β-D-Gal-(1→4)-β-D-GlcNAc-(1→4)]-α-D-Man-(1→3)-[β-D-Gal-(1→4)-β-D-GlcNAc-(1→2)-[β-D-Gal-(1→4)-β-D-GlcNAc-(1→6)]-α-D-Man-(1→6)]-β-D-Man-(1→4)-β-D-GlcNAc-(1→4)-β-D-GlcNAc}-N-Asn-[protein] + 4 UDP + 4 H+ | cytosol | - | gp_EGW__ZERO____EIGHT____FIVE____SIX____ONE______FOUR____SIX______ONE__ or gp_EGV__NINE____SIX____FOUR____SIX____SIX______FOUR____SIX______ONE__ or gp_EGW__ZERO____TWO____FOUR____SEVEN____FOUR______FOUR____SIX______ONE__ or gp_EGW__ZERO____TWO____FOUR____ZERO____FOUR______FOUR____SIX______ONE__ or gp_EGW__ZERO____EIGHT____SEVEN____SEVEN____FIVE______FOUR____SIX______ONE__ or gp_EGW__ONE____THREE____TWO____FOUR____EIGHT______FOUR____SIX______ONE__ or gp_EGW__ZERO____EIGHT____ONE____ZERO____EIGHT______FOUR____SIX______ONE__ or gp_EGW__ZERO____FIVE____FIVE____ZERO____NINE______FOUR____SIX______ONE__ | -
β-D-galactosyl-1,3-N-acetyl-D-galatosaminyl-glycoprotein α-2,3-N-acetylneuraminyltransferase | CMP-N-acetyl-β-neuraminate + a {β-D-Gal-(1→4)-β-D-GlcNAc-(1→2)-[β-D-Gal-(1→4)-β-D-GlcNAc-(1→4)]-α-D-Man-(1→3)-[β-D-Gal-(1→4)-β-D-GlcNAc-(1→2)-[β-D-Gal-(1→4)-β-D-GlcNAc-(1→6)]-α-D-Man-(1→6)]-β-D-Man-(1→4)-β-D-GlcNAc-(1→4)-β-D-GlcNAc}-N-Asn-[protein] → a {β-D-Gal-(1→4)-β-D-GlcNAc-(1→2)-[β-D-Gal-(1→4)-β-D-GlcNAc-(1→4)]-α-D-Man-(1→3)-[α-D-Sial-(2→3)-β-D-Gal-(1→4)-β-D-GlcNAc-(1→2)-[β-D-Gal-(1→4)-β-D-GlcNAc-(1→6)]-α-D-Man-(1→6)]-β-D-Man-(1→4)-β-D-GlcNAc-(1→4)-β-D-GlcNAc}-N-Asn-[protein] + CMP + H+ | cytosol | - | gp_EGW__ZERO____EIGHT____ONE____ONE____FIVE______FOUR____SIX______ONE__ or gp_EGV__NINE____NINE____SEVEN____ONE____ZERO______FOUR____SIX______ONE__ | -
β-galactoside α-2,6-sialyltransferase | CMP-N-acetyl-β-neuraminate + a {β-D-Gal-(1→4)-β-D-GlcNAc-(1→2)-[β-D-Gal-(1→4)-β-D-GlcNAc-(1→4)]-α-D-Man-(1→3)-[α-D-Sial-(2→3)-β-D-Gal-(1→4)-β-D-GlcNAc-(1→2)-[β-D-Gal-(1→4)-β-D-GlcNAc-(1→6)]-α-D-Man-(1→6)]-β-D-Man-(1→4)-β-D-GlcNAc-(1→4)-β-D-GlcNAc}-N-Asn-[protein] → H+ + a {α-D-Sial-(2→6)-β-D-Gal-(1→4)-β-D-GlcNAc-(1→2)-[β-D-Gal-(1→4)-β-D-GlcNAc-(1→4)]-α-D-Man-(1→3)-[α-D-Sial-(2→3)-β-D-Gal-(1→4)-β-D-GlcNAc-(1→2)-[β-D-Gal-(1→4)-β-D-GlcNAc-(1→6)]-α-D-Man-(1→6)]-β-D-Man-(1→4)-β-D-GlcNAc-(1→4)-β-D-GlcNAc}-N-Asn-[protein] + CMP | cytosol | - | gp_EGV__NINE____EIGHT____EIGHT____ONE____EIGHT______FOUR____SIX______ONE__ or gp_EGW__ZERO____ONE____NINE____EIGHT____ONE______FOUR____SIX______ONE__ | -
glycoprotein 6-α-L-fucosyltransferase | GDP-β-L-fucose + Man3GlcNAc4-[protein] → an N4-{β-D-GlcNAc-(1→2)-α-D-Man-(1→3)-[β-D-GlcNAc-(1→2)-α-D-Man-(1→6)]-β-D-Man-(1→4)-β-D-GlcNAc-(1→4)-[α-L-Fuc-(1→6)]-β-D-GlcNAc}-N-Asn-[protein] + GDP + H+ | cytosol | - | gp_EGW__ZERO____TWO____TWO____ONE____FOUR______FOUR____SIX______ONE__ | -

Genes: gp_EGV__NINE____SIX____FIVE____NINE____TWO______FOUR____SIX______ONE__, gp_EGW__ZERO____NINE____TWO____SIX____FOUR______FOUR____SIX______ONE__, gp_EGW__ONE____ONE____THREE____TWO____SEVEN______FOUR____SIX______ONE__, gp_EGV__NINE____THREE____FIVE____SEVEN____TWO______FOUR____SIX______ONE__, gp_EGW__ZERO____SIX____FOUR____THREE____EIGHT______FOUR____SIX______ONE__, gp_EGW__ZERO____TWO____EIGHT____EIGHT____NINE______FOUR____SIX______ONE__, gp_EGW__ZERO____SEVEN____SEVEN____SIX____SIX______FOUR____SIX______ONE__, gp_EGW__ZERO____TWO____THREE____EIGHT____SEVEN______FOUR____SIX______ONE__, gp_EGV__NINE____SEVEN____NINE____ZERO____FIVE______FOUR____SIX______ONE__, gp_EGW__ZERO____TWO____TWO____ONE____FOUR______FOUR____SIX______ONE__, gp_EGW__ZERO____FOUR____ZERO____THREE____TWO______FOUR____SIX______ONE__, gp_EGW__ZERO____FOUR____ZERO____THREE____THREE______FOUR____SIX______ONE__, gp_EGW__ONE____TWO____SEVEN____NINE____EIGHT______FOUR____SIX______ONE__, gp_EGW__ZERO____EIGHT____FIVE____SIX____ONE______FOUR____SIX______ONE__, gp_EGV__NINE____SIX____FOUR____SIX____SIX______FOUR____SIX______ONE__, gp_EGW__ZERO____TWO____FOUR____SEVEN____FOUR______FOUR____SIX______ONE__, gp_EGW__ZERO____TWO____FOUR____ZERO____FOUR______FOUR____SIX______ONE__, gp_EGW__ZERO____EIGHT____SEVEN____SEVEN____FIVE______FOUR____SIX______ONE__, gp_EGW__ONE____THREE____TWO____FOUR____EIGHT______FOUR____SIX______ONE__, gp_EGW__ZERO____EIGHT____ONE____ZERO____EIGHT______FOUR____SIX______ONE__, gp_EGW__ZERO____FIVE____FIVE____ZERO____NINE______FOUR____SIX______ONE__, gp_EGW__ZERO____EIGHT____ONE____ONE____FIVE______FOUR____SIX______ONE__, gp_EGV__NINE____NINE____SEVEN____ONE____ZERO______FOUR____SIX______ONE__, gp_EGV__NINE____EIGHT____EIGHT____ONE____EIGHT______FOUR____SIX______ONE__, gp_EGW__ZERO____ONE____NINE____EIGHT____ONE______FOUR____SIX______ONE__

Subsystem: complex N-linked glycan biosynthesis (vertebrates)